AGORA2 Enterococcus faecalis UAA1489: Fatty acid synthesis
Organism: Enterococcus faecalis UAA1489
109 reactions and 6 genes.

1. 2-methylpropionyl-ACPmalonyl-[acyl-carrier-protein] C-acyltransferase (decarboxylating) (3OAS2M3), EC 2.3.1.41
   2-methylpropionyl-ACP,isobutyryl-ACP + H+ + Malonyl-[acyl-carrier protein] => 4-methyl-3-oxo-pentanoyl-ACP + acyl carrier protein + CO2  (cytosol)
   Genes: UA9_RS17740 and (UA9_RS05795 or UA9_RS17715)

2. 4-methyl-3-oxo-pentanoyl-ACPNADP+ oxidoreductase (3OAR4M5), EC 1.1.1.100
   4-methyl-3-oxo-pentanoyl-ACP + H+ + NADPH <=> 4-methyl-3-hydroxy-pentanoyl-ACP + NADP+  (cytosol)
   Genes: UA9_RS17720

3. 3-methylbutanoyl-ACPmalonyl-[acyl-carrier-protein] C-acyltransferase (decarboxylating) (3OAS3M4), EC 2.3.1.41
   3-methylbutanoyl-ACP,isovaleryl-ACP + H+ + Malonyl-[acyl-carrier protein] => 5-methyl-3-oxo-hexanoyl-ACP + acyl carrier protein + CO2  (cytosol)
   Genes: (UA9_RS17715 or UA9_RS05795) and UA9_RS17740

4. 5-methyl-3-oxo-hexanoyl-ACPNADP+ oxidoreductase (3OAR5M6), EC 1.1.1.100
   5-methyl-3-oxo-hexanoyl-ACP + H+ + NADPH <=> 5-methyl-3-hydroxy-hexanoyl-ACP + NADP+  (cytosol)
   Genes: UA9_RS17720

5. 5-methyl-3-hydroxy-hexanoyl-ACP hydro-lyase (3HAD5M6), EC 4.2.1.59
   5-methyl-3-hydroxy-hexanoyl-ACP => 5-methyl-trans-hex-2-enoyl-ACP + H2O  (cytosol)

6. 5-methyl-trans-hex-2-enoyl-ACPNAD+ oxidoreductase (A-specific) (EAR5M6x), EC 1.3.1.9
   5-methyl-trans-hex-2-enoyl-ACP + H+ + NADH => 5-methyl-hexanoyl-ACP + NAD+  (cytosol)
   Genes: UA9_RS05790

7. 5-methyl-hexanoyl-ACPmalonyl-[acyl-carrier-protein] C-acyltransferase (decarboxylating) (3OAS5M6), EC 2.3.1.41
   5-methyl-hexanoyl-ACP + H+ + Malonyl-[acyl-carrier protein] => 7-methyl-3-oxo-octanoyl-ACP + acyl carrier protein + CO2  (cytosol)
   Genes: (UA9_RS17715 or UA9_RS05795) and UA9_RS17740

8. 7-methyl-3-oxo-octanoyl-ACPNADP+ oxidoreductase (3OAR7M8), EC 1.1.1.100
   7-methyl-3-oxo-octanoyl-ACP + H+ + NADPH <=> 7-methyl-3-hydroxy-octanoyl-ACP + NADP+  (cytosol)
   Genes: UA9_RS17720

9. 7-methyl-3-hydroxy-octanoyl-ACP hydro-lyase (3HAD7M8), EC 4.2.1.59
   7-methyl-3-hydroxy-octanoyl-ACP => 7-methyl-trans-oct-2-enoyl-ACP + H2O  (cytosol)

10. 7-methyl-trans-oct-2-enoyl-ACPNAD+ oxidoreductase (A-specific) (EAR7M8x), EC 1.3.1.9
   7-methyl-trans-oct-2-enoyl-ACP + H+ + NADH => 7-methyl-octanoyl-ACP + NAD+  (cytosol)
   Genes: UA9_RS05790

11. 7-methyl-octanoyl-ACPmalonyl-[acyl-carrier-protein] C-acyltransferase (decarboxylating) (3OAS7M8), EC 2.3.1.41
   7-methyl-octanoyl-ACP + H+ + Malonyl-[acyl-carrier protein] => 9-methyl-3-oxo-decanoyl-ACP + acyl carrier protein + CO2  (cytosol)
   Genes: UA9_RS17740 and (UA9_RS05795 or UA9_RS17715)

12. 9-methyl-3-oxo-decanoyl-ACPNADP+ oxidoreductase (3OAR9M10), EC 1.1.1.100
   9-methyl-3-oxo-decanoyl-ACP + H+ + NADPH <=> 9-methyl-3-hydroxy-decanoyl-ACP + NADP+  (cytosol)
   Genes: UA9_RS17720

13. 9-methyl-3-hydroxy-decanoyl-ACP hydro-lyase (3HAD9M10), EC 4.2.1.59
   9-methyl-3-hydroxy-decanoyl-ACP => 9-methyl-trans-dec-2-enoyl-ACP + H2O  (cytosol)

14. 9-methyl-trans-dec-2-enoyl-ACPNAD+ oxidoreductase (A-specific) (EAR9M10x), EC 1.3.1.9
   9-methyl-trans-dec-2-enoyl-ACP + H+ + NADH => 9-methyl-decanoyl-ACP + NAD+  (cytosol)
   Genes: UA9_RS05790

15. 9-methyl-decanoyl-ACPmalonyl-[acyl-carrier-protein] C-acyltransferase (decarboxylating) (3OAS9M10), EC 2.3.1.41
   9-methyl-decanoyl-ACP + H+ + Malonyl-[acyl-carrier protein] => 11-methyl-3-oxo-dodecanoyl-ACP + acyl carrier protein + CO2  (cytosol)
   Genes: (UA9_RS05795 or UA9_RS17715) and UA9_RS17740

16. 11-methyl-3-oxo-dodecanoyl-ACPNADP+ oxidoreductase (3OAR11M12), EC 1.1.1.100
   11-methyl-3-oxo-dodecanoyl-ACP + H+ + NADPH <=> 11-methyl-3-hydroxy-dodecanoyl-ACP + NADP+  (cytosol)
   Genes: UA9_RS17720

17. 11-methyl-3-hydroxy-dodecanoyl-ACP hydro-lyase (3HAD11M12), EC 4.2.1.59
   11-methyl-3-hydroxy-dodecanoyl-ACP => 11-methyl-trans-dodec-2-enoyl-ACP + H2O  (cytosol)

18. 11-methyl-trans-dodec-2-enoyl-ACPNAD+ oxidoreductase (A-specific) (EAR11M12x), EC 1.3.1.9
   11-methyl-trans-dodec-2-enoyl-ACP + H+ + NADH => 11-methyl-dodecanoyl-ACP + NAD+  (cytosol)
   Genes: UA9_RS05790

19. 11-methyl-dodecanoyl-ACPmalonyl-[acyl-carrier-protein] C-acyltransferase (decarboxylating) (3OAS11M12), EC 2.3.1.41
   11-methyl-dodecanoyl-ACP + H+ + Malonyl-[acyl-carrier protein] => 13-methyl-3-oxo-tetra-decanoyl-ACP + acyl carrier protein + CO2  (cytosol)
   Genes: (UA9_RS17715 or UA9_RS05795) and UA9_RS17740

20. 13-methyl-3-oxo-tetra-decanoyl-ACPNADP+ oxidoreductase (3OAR13M14), EC 1.1.1.100
   13-methyl-3-oxo-tetra-decanoyl-ACP + H+ + NADPH <=> 13-methyl-3-hydroxy-tetra-decanoyl-ACP + NADP+  (cytosol)
   Genes: UA9_RS17720

21. 13-methyl-3-hydroxy-tetra-decanoyl-ACP hydro-lyase (3HAD13M14), EC 4.2.1.59
   13-methyl-3-hydroxy-tetra-decanoyl-ACP => 13-methyl-trans-tetra-dec-2-enoyl-ACP + H2O  (cytosol)

22. 13-methyl-trans-tetra-dec-2-enoyl-ACPNAD+ oxidoreductase (A-specific) (EAR13M14x), EC 1.3.1.9
   13-methyl-trans-tetra-dec-2-enoyl-ACP + H+ + NADH => 13-methyl-tetra-decanoyl-ACP + NAD+  (cytosol)
   Genes: UA9_RS05790

23. 13-methyl-tetra-decanoyl-ACPmalonyl-[acyl-carrier-protein] C-acyltransferase (decarboxylating) (3OAS13M14), EC 2.3.1.41
   13-methyl-tetra-decanoyl-ACP + H+ + Malonyl-[acyl-carrier protein] => 15-methyl-3-oxo-hexa-decanoyl-ACP + acyl carrier protein + CO2  (cytosol)
   Genes: UA9_RS17740 and (UA9_RS05795 or UA9_RS17715)

24. 15-methyl-3-oxo-hexa-decanoyl-ACPNADP+ oxidoreductase (3OAR15M16), EC 1.1.1.100
   15-methyl-3-oxo-hexa-decanoyl-ACP + H+ + NADPH <=> 15-methyl-3-hydroxy-hexa-decanoyl-ACP + NADP+  (cytosol)
   Genes: UA9_RS17720

25. 15-methyl-3-hydroxy-hexa-decanoyl-ACP hydro-lyase (3HAD15M16), EC 4.2.1.59
   15-methyl-3-hydroxy-hexa-decanoyl-ACP => 15-methyl-trans-hexa-dec-2-enoyl-ACP + H2O  (cytosol)

26. 15-methyl-trans-hexa-dec-2-enoyl-ACPNAD+ oxidoreductase (A-specific) (EAR15M16x), EC 1.3.1.9
   15-methyl-trans-hexa-dec-2-enoyl-ACP + H+ + NADH => 15-methyl-hexa-decanoyl-ACP + NAD+  (cytosol)
   Genes: UA9_RS05790

27. 4-methyl-3-oxo-hexanoyl-ACPmalonyl-[acyl-carrier-protein] C-acyltransferase (decarboxylating) (3OAS4M3O6), EC 2.3.1.41
   2-methylbutanoyl-ACP,2-methylbutyryl-ACP + H+ + Malonyl-[acyl-carrier protein] => 4-methyl-3-oxo-hexanoyl-ACP + acyl carrier protein + CO2  (cytosol)
   Genes: (UA9_RS17715 or UA9_RS05795) and UA9_RS17740

28. 4-methyl-3-oxo-hexanoyl-ACPNADP+ oxidoreductase (3OAR4M6), EC 1.1.1.100
   4-methyl-3-oxo-hexanoyl-ACP + H+ + NADPH <=> 4-methyl-3-hydroxy-hexanoyl-ACP + NADP+  (cytosol)
   Genes: UA9_RS17720

29. 4-methyl-3-hydroxy-hexanoyl-ACP hydro-lyase (3HAD4M6), EC 4.2.1.59
   4-methyl-3-hydroxy-hexanoyl-ACP => 4-methyl-trans-hex-2-enoyl-ACP + H2O  (cytosol)

30. 4-methyl-trans-hex-2-enoyl-ACPNAD+ oxidoreductase (A-specific) (EAR4M6x), EC 1.3.1.9
   4-methyl-trans-hex-2-enoyl-ACP + H+ + NADH => 4-methyl-hexanoyl-ACP + NAD+  (cytosol)
   Genes: UA9_RS05790

31. 4-methyl-hexanoyl-ACPmalonyl-[acyl-carrier-protein] C-acyltransferase (decarboxylating) (3OAS4M6), EC 2.3.1.41
   4-methyl-hexanoyl-ACP + H+ + Malonyl-[acyl-carrier protein] => 6-methyl-3-oxo-octanoyl-ACP + acyl carrier protein + CO2  (cytosol)
   Genes: UA9_RS17740 and (UA9_RS17715 or UA9_RS05795)

32. 6-methyl-3-oxo-octanoyl-ACPNADP+ oxidoreductase (3OAR6M8), EC 1.1.1.100
   6-methyl-3-oxo-octanoyl-ACP + H+ + NADPH <=> 6-methyl-3-hydroxy-octanoyl-ACP + NADP+  (cytosol)
   Genes: UA9_RS17720

33. 6-methyl-3-hydroxy-octanoyl-ACP hydro-lyase (3HAD6M8), EC 4.2.1.59
   6-methyl-3-hydroxy-octanoyl-ACP => 6-methyl-trans-oct-2-enoyl-ACP + H2O  (cytosol)

34. 6-methyl-trans-oct-2-enoyl-ACPNAD+ oxidoreductase (A-specific) (EAR6M8x), EC 1.3.1.9
   6-methyl-trans-oct-2-enoyl-ACP + H+ + NADH => 6-methyl-octanoyl-ACP + NAD+  (cytosol)
   Genes: UA9_RS05790

35. 6-methyl-octanoyl-ACPmalonyl-[acyl-carrier-protein] C-acyltransferase (decarboxylating) (3OAS6M8), EC 2.3.1.41
   6-methyl-octanoyl-ACP + H+ + Malonyl-[acyl-carrier protein] => 8-methyl-3-oxo-decanoyl-ACP + acyl carrier protein + CO2  (cytosol)
   Genes: (UA9_RS05795 or UA9_RS17715) and UA9_RS17740

36. 8-methyl-3-oxo-decanoyl-ACPNADP+ oxidoreductase (3OAR8M10), EC 1.1.1.100
   8-methyl-3-oxo-decanoyl-ACP + H+ + NADPH <=> 8-methyl-3-hydroxy-decanoyl-ACP + NADP+  (cytosol)
   Genes: UA9_RS17720

37. 8-methyl-3-hydroxy-decanoyl-ACP hydro-lyase (3HAD8M10), EC 4.2.1.59
   8-methyl-3-hydroxy-decanoyl-ACP => 8-methyl-trans-dec-2-enoyl-ACP + H2O  (cytosol)

38. 8-methyl-trans-dec-2-enoyl-ACPNAD+ oxidoreductase (A-specific) (EAR8M10x), EC 1.3.1.9
   8-methyl-trans-dec-2-enoyl-ACP + H+ + NADH => 8-methyl-decanoyl-ACP + NAD+  (cytosol)
   Genes: UA9_RS05790

39. 8-methyl-decanoyl-ACPmalonyl-[acyl-carrier-protein] C-acyltransferase (decarboxylating) (3OAS8M10), EC 2.3.1.41
   8-methyl-decanoyl-ACP + H+ + Malonyl-[acyl-carrier protein] => 10-methyl-3-oxo-dodecanoyl-ACP + acyl carrier protein + CO2  (cytosol)
   Genes: UA9_RS17740 and (UA9_RS17715 or UA9_RS05795)

40. 10-methyl-3-oxo-dodecanoyl-ACPNADP+ oxidoreductase (3OAR10M12), EC 1.1.1.100
   10-methyl-3-oxo-dodecanoyl-ACP + H+ + NADPH <=> 10-methyl-3-hydroxy-dodecanoyl-ACP + NADP+  (cytosol)
   Genes: UA9_RS17720

41. 10-methyl-3-hydroxy-dodecanoyl-ACP hydro-lyase (3HAD10M12), EC 4.2.1.59
   10-methyl-3-hydroxy-dodecanoyl-ACP => 10-methyl-trans-dodec-2-enoyl-ACP + H2O  (cytosol)

42. 10-methyl-trans-dodec-2-enoyl-ACPNAD+ oxidoreductase (A-specific) (EAR10M12x), EC 1.3.1.9
   10-methyl-trans-dodec-2-enoyl-ACP + H+ + NADH => 10-methyl-dodecanoyl-ACP + NAD+  (cytosol)
   Genes: UA9_RS05790

43. 10-methyl-dodecanoyl-ACPmalonyl-[acyl-carrier-protein] C-acyltransferase (decarboxylating) (3OAS10M12), EC 2.3.1.41
   10-methyl-dodecanoyl-ACP + H+ + Malonyl-[acyl-carrier protein] => 12-methyl-3-oxo-tetra-decanoyl-ACP + acyl carrier protein + CO2  (cytosol)
   Genes: (UA9_RS05795 or UA9_RS17715) and UA9_RS17740

44. 12-methyl-3-oxo-tetra-decanoyl-ACPNADP+ oxidoreductase (3OAR12M14), EC 1.1.1.100
   12-methyl-3-oxo-tetra-decanoyl-ACP + H+ + NADPH <=> 12-methyl-3-hydroxy-tetra-decanoyl-ACP + NADP+  (cytosol)
   Genes: UA9_RS17720

45. 12-methyl-3-hydroxy-tetra-decanoyl-ACP hydro-lyase (3HAD12M14), EC 4.2.1.59
   12-methyl-3-hydroxy-tetra-decanoyl-ACP => 12-methyl-trans-tetra-dec-2-enoyl-ACP + H2O  (cytosol)

46. 12-methyl-trans-tetra-dec-2-enoyl-ACPNAD+ oxidoreductase (A-specific) (EAR12M14x), EC 1.3.1.9
   12-methyl-trans-tetra-dec-2-enoyl-ACP + H+ + NADH => 12-methyl-tetra-decanoyl-ACP + NAD+  (cytosol)
   Genes: UA9_RS05790

47. 12-methyl-tetra-decanoyl-ACPmalonyl-[acyl-carrier-protein] C-acyltransferase (decarboxylating) (3OAS12M14), EC 2.3.1.41
   12-methyl-tetra-decanoyl-ACP + H+ + Malonyl-[acyl-carrier protein] => 14-methyl-3-oxo-hexa-decanoyl-ACP + acyl carrier protein + CO2  (cytosol)
   Genes: UA9_RS17740 and (UA9_RS17715 or UA9_RS05795)

48. 14-methyl-3-oxo-hexa-decanoyl-ACPNADP+ oxidoreductase (3OAR14M16), EC 1.1.1.100
   14-methyl-3-oxo-hexa-decanoyl-ACP + H+ + NADPH <=> 14-methyl-3-hydroxy-hexa-decanoyl-ACP + NADP+  (cytosol)
   Genes: UA9_RS17720

49. 14-methyl-3-hydroxy-hexa-decanoyl-ACP hydro-lyase (3HAD14M16), EC 4.2.1.59
   14-methyl-3-hydroxy-hexa-decanoyl-ACP => 14-methyl-trans-hexa-dec-2-enoyl-ACP + H2O  (cytosol)

50. 14-methyl-trans-hexa-dec-2-enoyl-ACPNAD+ oxidoreductase (A-specific) (EAR14M16x), EC 1.3.1.9
   14-methyl-trans-hexa-dec-2-enoyl-ACP + H+ + NADH => 14-methyl-hexa-decanoyl-ACP + NAD+  (cytosol)
   Genes: UA9_RS05790

51. 10-methyl-trans-undec-2-enoyl-ACPNAD+ oxidoreductase (A-specific) (EAR10M11x), EC 1.3.1.9
   10-methyl-trans-undec-2-enoyl-ACP + H+ + NADH => 10-methyl-undecanoyl-ACP + NAD+  (cytosol)
   Genes: UA9_RS05790

52. 10-methyl-undecanoyl-ACPmalonyl-[acyl-carrier-protein] C-acyltransferase (decarboxylating) (3OAS10M11), EC 2.3.1.41
   10-methyl-undecanoyl-ACP + H+ + Malonyl-[acyl-carrier protein] => 12-methyl-3-oxo-tridecanoyl-ACP + acyl carrier protein + CO2  (cytosol)
   Genes: (UA9_RS05795 or UA9_RS17715) and UA9_RS17740

53. 12-methyl-3-oxo-tridecanoyl-ACPNADP+ oxidoreductase (3OAR12M13), EC 1.1.1.100
   12-methyl-3-oxo-tridecanoyl-ACP + H+ + NADPH <=> 12-methyl-3-hydroxy-tridecanoyl-ACP + NADP+  (cytosol)
   Genes: UA9_RS17720

54. 12-methyl-trans-tridec-2-enoyl-ACPNAD+ oxidoreductase (A-specific) (EAR12M13x), EC 1.3.1.9
   12-methyl-trans-tridec-2-enoyl-ACP + H+ + NADH => 12-methyl-tridecanoyl-ACP + NAD+  (cytosol)
   Genes: UA9_RS05790

55. 12-methyl-tridecanoyl-ACPmalonyl-[acyl-carrier-protein] C-acyltransferase (decarboxylating) (3OAS12M13), EC 2.3.1.41
   12-methyl-tridecanoyl-ACP + H+ + Malonyl-[acyl-carrier protein] => 14-methyl-3-oxo-pentadecanoyl-ACP + acyl carrier protein + CO2  (cytosol)
   Genes: UA9_RS17740 and (UA9_RS17715 or UA9_RS05795)

56. 14-methyl-3-oxo-pentadecanoyl-ACPNADP+ oxidoreductase (3OAR14M15), EC 1.1.1.100
   14-methyl-3-oxo-pentadecanoyl-ACP + H+ + NADPH <=> 14-methyl-3-hydroxy-pentadecanoyl-ACP + NADP+  (cytosol)
   Genes: UA9_RS17720

57. 14-methyl-trans-pentadec-2-enoyl-ACPNAD+ oxidoreductase (A-specific) (EAR14M15x), EC 1.3.1.9
   14-methyl-trans-pentadec-2-enoyl-ACP + H+ + NADH => 14-methyl-pentadecanoyl-ACP + NAD+  (cytosol)
   Genes: UA9_RS05790

58. 4-methyl-trans-pent-2-enoyl-ACPNAD+ oxidoreductase (A-specific) (EAR4M5x), EC 1.3.1.9
   4-methyl-trans-pent-2-enoyl-ACP + H+ + NADH => 4-methyl-pentanoyl-ACP + NAD+  (cytosol)
   Genes: UA9_RS05790

59. 4-methyl-pentanoyl-ACPmalonyl-[acyl-carrier-protein] C-acyltransferase (decarboxylating) (3OAS4M5), EC 2.3.1.41
   4-methyl-pentanoyl-ACP + H+ + Malonyl-[acyl-carrier protein] => 6-methyl-3-oxo-heptanoyl-ACP + acyl carrier protein + CO2  (cytosol)
   Genes: UA9_RS17740 and (UA9_RS17715 or UA9_RS05795)

60. 6-methyl-3-oxo-heptanoyl-ACPNADP+ oxidoreductase (3OAR6M7), EC 1.1.1.100
   6-methyl-3-oxo-heptanoyl-ACP + H+ + NADPH <=> 6-methyl-3-hydroxy-heptanoyl-ACP + NADP+  (cytosol)
   Genes: UA9_RS17720

61. 6-methyl-trans-hept-2-enoyl-ACPNAD+ oxidoreductase (A-specific) (EAR6M7x), EC 1.3.1.9
   6-methyl-trans-hept-2-enoyl-ACP + H+ + NADH => 6-methyl-heptanoyl-ACP + NAD+  (cytosol)
   Genes: UA9_RS05790

62. 6-methyl-heptanoyl-ACPmalonyl-[acyl-carrier-protein] C-acyltransferase (decarboxylating) (3OAS6M7), EC 2.3.1.41
   6-methyl-heptanoyl-ACP + H+ + Malonyl-[acyl-carrier protein] => 8-methyl-3-oxo-nonanoyl-ACP + acyl carrier protein + CO2  (cytosol)
   Genes: (UA9_RS05795 or UA9_RS17715) and UA9_RS17740

63. 8-methyl-3-oxo-nonanoyl-ACPNADP+ oxidoreductase (3OAR8M9), EC 1.1.1.100
   8-methyl-3-oxo-nonanoyl-ACP + H+ + NADPH <=> 8-methyl-3-hydroxy-nonanoyl-ACP + NADP+  (cytosol)
   Genes: UA9_RS17720

64. 8-methyl-trans-non-2-enoyl-ACPNAD+ oxidoreductase (A-specific) (EAR8M9x), EC 1.3.1.9
   8-methyl-trans-non-2-enoyl-ACP + H+ + NADH => 8-methyl-nonanoyl-ACP + NAD+  (cytosol)
   Genes: UA9_RS05790

65. 8-methyl-nonanoyl-ACPmalonyl-[acyl-carrier-protein] C-acyltransferase (decarboxylating) (3OAS8M9), EC 2.3.1.41
   8-methyl-nonanoyl-ACP + H+ + Malonyl-[acyl-carrier protein] => 10-methyl-3-oxo-undecanoyl-ACP + acyl carrier protein + CO2  (cytosol)
   Genes: UA9_RS17740 and (UA9_RS17715 or UA9_RS05795)

66. 10-methyl-3-oxo-undecanoyl-ACPNADP+ oxidoreductase (3OAR10M11), EC 1.1.1.100
   10-methyl-3-oxo-undecanoyl-ACP + H+ + NADPH <=> 10-methyl-3-hydroxy-undecanoyl-ACP + NADP+  (cytosol)
   Genes: UA9_RS17720

67. Fatty-Acid- Coenzyme A Ligase (Tetradecanoate) (FACOAL140i), EC 6.2.1.3
   ATP + CoA + tetradecanoate (n-C14:0) => AMP + Diphosphate + Tetradecanoyl-CoA (n-C14:0CoA)  (cytosol)
   Genes: UA9_RS06335

68. C160 Fatty Acid Activation (FACOAL160i), EC 6.2.1.3
   ATP + CoA + Hexadecanoate (n-C16:0) => AMP + Palmitoyl-CoA (n-C16:0CoA) + Diphosphate  (cytosol)
   Genes: UA9_RS06335

69. Fatty-Acid- Coenzyme A Ligase (Hexadecenoate) (FACOAL161)
   ATP + CoA + Hexadecenoate (n-C16:1) <=> AMP + Hexadecenoyl-CoA (n-C16:1CoA) + Diphosphate  (cytosol)
   Genes: UA9_RS06335

70. C180 Fatty Acid Activation (FACOAL180i), EC 6.2.1.3
   ATP + CoA + octadecanoate (n-C18:0) => AMP + Diphosphate + Stearoyl-CoA (n-C18:0CoA)  (cytosol)
   Genes: UA9_RS06335

71. C181 Fatty Acid Activation (FACOAL181i), EC 6.2.1.3
   ATP + CoA + octadecenoate (n-C18:1) => AMP + Octadecenoyl-CoA (n-C18:1CoA) + Diphosphate  (cytosol)
   Genes: UA9_RS06335

72. fatty-acid--CoA ligase (ANTEISO15) (FACOALAI15), EC 6.2.1.3
   ATP + CoA + Fatty acid (Anteiso-C15:0) <=> fa4coa,Anteiso-C15:0 CoA Anteisopentadecanoyl-CoA + AMP + Diphosphate  (cytosol)
   Genes: UA9_RS06335

73. fatty-acid--CoA ligase (ANTEISO17) (FACOALAI17), EC 6.2.1.3
   ATP + CoA + Fatty acid (Anteiso-C17:0) <=> fa12coa,Anteiso-C17:0 CoA Anteisoheptadecanoyl-CoA + AMP + Diphosphate  (cytosol)
   Genes: UA9_RS06335

74. fatty-acid--CoA ligase (ISO14) (FACOALI14), EC 6.2.1.3
   ATP + CoA + Fatty acid (Iso-C14:0) <=> AMP + fa1coa,Iso-C14:0 CoA Isotetradecanoyl-CoA + Diphosphate  (cytosol)
   Genes: UA9_RS06335

75. fatty-acid--CoA ligase (ISO15) (FACOALI15), EC 6.2.1.3
   ATP + CoA + Fatty acid (Iso-C15:0) <=> AMP + fa3coa,Iso-C15:0 CoA Isopentadecanoyl-CoA + Diphosphate  (cytosol)
   Genes: UA9_RS06335

76. fatty-acid--CoA ligase (ISO16) (FACOALI16), EC 6.2.1.3
   ATP + CoA + Fatty acid (iso-C16:0) <=> AMP + fa6coa,Iso-C16:0 CoA Isohexadecanoyl-CoA + Diphosphate  (cytosol)
   Genes: UA9_RS06335

77. fatty-acid--CoA ligase (ISO17) (FACOALI17), EC 6.2.1.3
   ATP + CoA + Fatty acid (Iso-C17:0) <=> AMP + fa11coa, Iso-C17:0 CoA Isoheptadecanoyl-CoA + Diphosphate  (cytosol)
   Genes: UA9_RS06335

78. beta-ketoacyl-ACP synthase (KAS14), EC 2.3.1.41
   Acetyl-ACP + H+ + Malonyl-[acyl-carrier protein] => acyl carrier protein + Acetoacetyl-ACP + CO2  (cytosol)
   Genes: UA9_RS17740 and (UA9_RS05795 or UA9_RS17715)

79. 3-oxoacyl-[acyl-carrier-protein] reductase (n-C4:0) (3OAR40), EC 1.1.1.100
   Acetoacetyl-ACP + H+ + NADPH <=> (3R)-3-Hydroxyacyl-[acyl-carrier protein] + NADP+  (cytosol)
   Genes: UA9_RS17720

80. 3-hydroxyacyl-[acyl-carrier-protein] dehydratase (n-C4:0) (3HAD40), EC 4.2.1.59
   (3R)-3-Hydroxyacyl-[acyl-carrier protein] => But-2-enoyl-[acyl-carrier protein] + H2O  (cytosol)

81. enoyl-[acyl-carrier-protein] reductase (NADH) (n-C4:0) (EAR40x), EC 1.3.1.9
   But-2-enoyl-[acyl-carrier protein] + H+ + NADH => Butyryl-ACP (n-C4:0ACP) + NAD+  (cytosol)
   Genes: UA9_RS05790

82. 3-oxoacyl-[acyl-carrier-protein] synthase (n-C6:0) (3OAS60), EC 2.3.1.41
   Butyryl-ACP (n-C4:0ACP) + H+ + Malonyl-[acyl-carrier protein] => 3-Oxohexanoyl-[acyl-carrier protein] + acyl carrier protein + CO2  (cytosol)
   Genes: (UA9_RS17715 or UA9_RS05795) and UA9_RS17740

83. 3-oxoacyl-[acyl-carrier-protein] reductase (n-C6:0) (3OAR60), EC 1.1.1.100
   3-Oxohexanoyl-[acyl-carrier protein] + H+ + NADPH <=> (R)-3-Hydroxyhexanoyl-[acyl-carrier protein] + NADP+  (cytosol)
   Genes: UA9_RS17720

84. 3-hydroxyacyl-[acyl-carrier-protein] dehydratase (n-C6:0) (3HAD60), EC 4.2.1.59
   (R)-3-Hydroxyhexanoyl-[acyl-carrier protein] => H2O + trans-Hex-2-enoyl-[acyl-carrier protein]  (cytosol)

85. enoyl-[acyl-carrier-protein] reductase (NADH) (n-C6:0) (EAR60x), EC 1.3.1.9
   H+ + NADH + trans-Hex-2-enoyl-[acyl-carrier protein] => Hexanoyl-ACP (n-C6:0ACP) + NAD+  (cytosol)
   Genes: UA9_RS05790

86. 3-oxoacyl-[acyl-carrier-protein] synthase (n-C8:0) (3OAS80), EC 2.3.1.41
   H+ + Hexanoyl-ACP (n-C6:0ACP) + Malonyl-[acyl-carrier protein] => 3-Oxooctanoyl-[acyl-carrier protein] + acyl carrier protein + CO2  (cytosol)
   Genes: (UA9_RS05795 or UA9_RS17715) and UA9_RS17740

87. 3-oxoacyl-[acyl-carrier-protein] reductase (n-C8:0) (3OAR80), EC 1.1.1.100
   3-Oxooctanoyl-[acyl-carrier protein] + H+ + NADPH <=> (R)-3-Hydroxyoctanoyl-[acyl-carrier protein] + NADP+  (cytosol)
   Genes: UA9_RS17720

88. 3-hydroxyacyl-[acyl-carrier-protein] dehydratase (n-C8:0) (3HAD80), EC 4.2.1.59
   (R)-3-Hydroxyoctanoyl-[acyl-carrier protein] => H2O + trans-Oct-2-enoyl-[acyl-carrier protein]  (cytosol)

89. enoyl-[acyl-carrier-protein] reductase (NADH) (n-C8:0) (EAR80x), EC 1.3.1.9
   H+ + NADH + trans-Oct-2-enoyl-[acyl-carrier protein] => NAD+ + Octanoyl-ACP (n-C8:0ACP)  (cytosol)
   Genes: UA9_RS05790

90. 3-oxoacyl-[acyl-carrier-protein] synthase (n-C10:0) (3OAS100), EC 2.3.1.41
   H+ + Malonyl-[acyl-carrier protein] + Octanoyl-ACP (n-C8:0ACP) => 3-Oxodecanoyl-[acyl-carrier protein] + acyl carrier protein + CO2  (cytosol)
   Genes: UA9_RS17740 and (UA9_RS05795 or UA9_RS17715)

91. 3-oxoacyl-[acyl-carrier-protein] reductase (n-C10:0) (3OAR100), EC 1.1.1.100
   3-Oxodecanoyl-[acyl-carrier protein] + H+ + NADPH <=> (R)-3-Hydroxydecanoyl-[acyl-carrier protein] + NADP+  (cytosol)
   Genes: UA9_RS17720

92. 3-hydroxyacyl-[acyl-carrier-protein] dehydratase (n-C10:0) (3HAD100), EC 4.2.1.59
   (R)-3-Hydroxydecanoyl-[acyl-carrier protein] => H2O + trans-Dec-2-enoyl-[acyl-carrier protein]  (cytosol)

93. enoyl-[acyl-carrier-protein] reductase (NADH) (n-C10:0) (EAR100x), EC 1.3.1.9
   H+ + NADH + trans-Dec-2-enoyl-[acyl-carrier protein] => Decanoyl-ACP (n-C10:0ACP) + NAD+  (cytosol)
   Genes: UA9_RS05790

94. 3-oxoacyl-[acyl-carrier-protein] synthase (n-C12:0) (3OAS120), EC 2.3.1.41
   Decanoyl-ACP (n-C10:0ACP) + H+ + Malonyl-[acyl-carrier protein] => 3-Oxododecanoyl-[acyl-carrier protein] + acyl carrier protein + CO2  (cytosol)
   Genes: (UA9_RS05795 or UA9_RS17715) and UA9_RS17740

95. 3-oxoacyl-[acyl-carrier-protein] reductase (n-C12:0) (3OAR120), EC 1.1.1.100
   3-Oxododecanoyl-[acyl-carrier protein] + H+ + NADPH <=> (R)-3-Hydroxydodecanoyl-[acyl-carrier protein] + NADP+  (cytosol)
   Genes: UA9_RS17720

96. 3-hydroxyacyl-[acyl-carrier-protein] dehydratase (n-C12:0) (3HAD120), EC 4.2.1.59
   (R)-3-Hydroxydodecanoyl-[acyl-carrier protein] => H2O + trans-Dodec-2-enoyl-[acyl-carrier protein]  (cytosol)

97. enoyl-[acyl-carrier-protein] reductase (NADH) (n-C12:0) (EAR120x), EC 1.3.1.9
   H+ + NADH + trans-Dodec-2-enoyl-[acyl-carrier protein] => Dodecanoyl-ACP (n-C12:0ACP) + NAD+  (cytosol)
   Genes: UA9_RS05790

98. 3-oxoacyl-[acyl-carrier-protein] synthase (n-C14:0) (3OAS140), EC 2.3.1.41
   Dodecanoyl-ACP (n-C12:0ACP) + H+ + Malonyl-[acyl-carrier protein] => 3-Oxotetradecanoyl-[acyl-carrier protein] + acyl carrier protein + CO2  (cytosol)
   Genes: (UA9_RS05795 or UA9_RS17715) and UA9_RS17740

99. 3-oxoacyl-[acyl-carrier-protein] reductase (n-C14:0) (3OAR140), EC 1.1.1.100
   3-Oxotetradecanoyl-[acyl-carrier protein] + H+ + NADPH <=> (R)-3-Hydroxytetradecanoyl-[acyl-carrier protein] + NADP+  (cytosol)
   Genes: UA9_RS17720

100. 3-hydroxyacyl-[acyl-carrier-protein] dehydratase (n-C14:0) (3HAD140), EC 4.2.1.59
   (R)-3-Hydroxytetradecanoyl-[acyl-carrier protein] => H2O + trans-Tetradec-2-enoyl-[acyl-carrier protein]  (cytosol)

101. enoyl-[acyl-carrier-protein] reductase (NADH) (n-C14:0) (EAR140x), EC 1.3.1.9
   H+ + NADH + trans-Tetradec-2-enoyl-[acyl-carrier protein] => Myristoyl-ACP (n-C14:0ACP) + NAD+  (cytosol)
   Genes: UA9_RS05790

102. 3-oxoacyl-[acyl-carrier-protein] synthase (n-C16:0) (3OAS160), EC 2.3.1.41
   H+ + Malonyl-[acyl-carrier protein] + Myristoyl-ACP (n-C14:0ACP) => 3-Oxohexadecanoyl-[acyl-carrier protein] + acyl carrier protein + CO2  (cytosol)
   Genes: (UA9_RS05795 or UA9_RS17715) and UA9_RS17740

103. 3-oxoacyl-[acyl-carrier-protein] reductase (n-C16:0) (3OAR160), EC 1.1.1.100
   3-Oxohexadecanoyl-[acyl-carrier protein] + H+ + NADPH <=> R-3-hydroxypalmitoyl-[acyl-carrier protein] + NADP+  (cytosol)
   Genes: UA9_RS17720

104. 3-hydroxyacyl-[acyl-carrier-protein] dehydratase (n-C16:0) (3HAD160), EC 4.2.1.59
   R-3-hydroxypalmitoyl-[acyl-carrier protein] => H2O + trans-Hexadec-2-enoyl-[acyl-carrier protein]  (cytosol)

105. enoyl-[acyl-carrier-protein] reductase (NADH) (n-C16:0) (EAR160x), EC 1.3.1.9
   H+ + NADH + trans-Hexadec-2-enoyl-[acyl-carrier protein] => NAD+ + Palmitoyl-ACP (n-C16:0ACP)  (cytosol)
   Genes: UA9_RS05790

106. 3-oxoacyl-[acyl-carrier-protein] synthase (n-C18:0) (3OAS180), EC 2.3.1.41
   H+ + Malonyl-[acyl-carrier protein] + Palmitoyl-ACP (n-C16:0ACP) => 3-Oxooctadecanoyl-[acyl-carrier protein] + acyl carrier protein + CO2  (cytosol)
   Genes: UA9_RS17740 and (UA9_RS05795 or UA9_RS17715)

107. 3-oxoacyl-[acyl-carrier-protein] reductase (n-C18:0) (3OAR180), EC 1.1.1.100
   3-Oxooctadecanoyl-[acyl-carrier protein] + H+ + NADPH <=> (R)-3-Hydroxyoctadecanoyl-[acyl-carrier protein] + NADP+  (cytosol)
   Genes: UA9_RS17720

108. 3-hydroxyacyl-[acyl-carrier-protein] dehydratase (n-C18:0) (3HAD180), EC 4.2.1.59
   (R)-3-Hydroxyoctadecanoyl-[acyl-carrier protein] => H2O + trans-octadec-2-enoyl-[acyl-carrier protein]  (cytosol)

109. enoyl-[acyl-carrier-protein] reductase (NADH) (n-C18:0) (EAR180x), EC 1.3.1.9
   H+ + NADH + trans-octadec-2-enoyl-[acyl-carrier protein] => NAD+ + Octadecanoyl-ACP (n-C18:0ACP)  (cytosol)
   Genes: UA9_RS05790

Genes: UA9_RS17720, UA9_RS17740, UA9_RS05795, UA9_RS17715, UA9_RS05790, UA9_RS06335